Path2Models BMID000000140823: Streptomycin biosynthesis
Organism: Hyperthermus butylicus (strain DSM 5456 / JCM 9403)
4 reactions and 7 genes.
The model assigns no subsystems; reactions are grouped by the KEGG pathway of their KEGG reaction, so a group may be only a fragment of its pathway. Arrows are two-way because the pipeline did not curate directions.

1. 1D-myo-inositol-3-phosphate lyase (isomerizing), EC 5.5.1.4
   beta-D-glucose 6-phosphate(2-) ⇌ 1D-myo-inositol 3-phosphate(2-)  (intracellular)
   Genes: HBUT_RS02585 or MetaCyc_GC56_496_MONOMER

2. 1D-myo-Inositol 3-phosphate phosphohydrolase, EC 3.1.3.25
   H2O + 1D-myo-inositol 3-phosphate(2-) ⇌ myo-inositol + phosphate  (intracellular)
   Genes: HBUT_RS04165 or MetaCyc_GC56_794_MONOMER

3. dTTP:alpha-D-glucose-1-phosphate thymidylyltransferase, EC 2.7.7.24, 2.7.7.33
   H(+) + diphosphate(3-) + dTDP-alpha-D-glucose ⇌ H(+) + dTTP(3-) + alpha-D-glucose 1-phosphate(2-)  (intracellular)
   Genes: HBUT_RS05050 or MetaCyc_GC56_964_MONOMER

4. alpha-D-Glucose 1-phosphate 1,6-phosphomutase, EC 5.4.2.2, 5.4.2.5
   beta-D-glucose 6-phosphate(2-) ⇌ alpha-D-glucose 1-phosphate(2-)  (intracellular)
   Genes: glmM

Genes: HBUT_RS04165, MetaCyc_GC56_794_MONOMER, HBUT_RS02585, MetaCyc_GC56_496_MONOMER, HBUT_RS05050, MetaCyc_GC56_964_MONOMER, glmM